One subsystem of 2702.493 (emmamglass/bacterialvaginosis_interactions), a genome-scale metabolic model of Gardnerella vaginalis: 57 reactions.
The model file names no subsystems; reactions are grouped by the subsystem or pathway that their identifiers have in BiGG, VMH, KEGG or MetaCyc, so a group may be only a fragment of its pathway.

1. Oxaloacetate Decarboxylase (na pump)
   Oxaloacetate [extracellular] + H+ [extracellular] + 2 Na+ [extracellular] <=> 2 Na+ [cytosol] + CO2 [cytosol] + Pyruvate [cytosol]

2. Fructoselysine transport via proton symport (periplasm)
   fructoselysine [extracellular] + H+ [extracellular] <=> fructoselysine [cytosol] + H+ [cytosol]

3. fructoselysine transporter via diffusion (extracellular)
   fructoselysine [extracellular] <=> fructoselysine [cytosol]

4. Intracellular_FADH2_transport
   FADH2 [extracellular] <=> FADH2 [cytosol]

5. Dipeptide transport (ala-gln)
   L-ala-L-gln [extracellular] <=> L-ala-L-gln [cytosol]

6. Tetrathionate Reductase
   Tetrathionate [extracellular] + methymenaquinol 7 [extracellular] <=> methylmenaquinone 7 [cytosol] + 2 H2S2O3 [cytosol]

7. Co(III) Reductase: S. oneidensis
   2 Co3+ [extracellular] + methymenaquinol 7 [extracellular] <=> 2 H+ [cytosol] + 2 Co2+ [cytosol] + methylmenaquinone 7 [cytosol]

8. Rxnbwi-115367.Ce
   Co2+ [extracellular] + H2O [extracellular] + ATP [cytosol] <=> ADP [cytosol] + Phosphate [cytosol] + H+ [cytosol] + Co2+ [cytosol]

9. Sulfite Reductase (methylmenaquinone)
   Sulfite [extracellular] + 3 methymenaquinol 7 [extracellular] <=> 3 H2O [cytosol] + H2S [cytosol] + 3 methylmenaquinone 7 [cytosol]

10. Fe (III) Reductase (methylmenaquinone 7: 2H per 2 e-)
   2 fe3 [extracellular] + methymenaquinol 7 [extracellular] <=> 2 H+ [cytosol] + 2 Fe2+ [cytosol] + methylmenaquinone 7 [cytosol]

11. TRANS-RXN0-480.cp
   Selenocysteine [extracellular] <=> Selenocysteine [cytosol]

12. Dicarboxylate/tricarboxylate carrier (oaa:cit)
   Citrate [extracellular] + Oxaloacetate [extracellular] <=> Citrate [cytosol] + Oxaloacetate [cytosol]

13. malate/oxaloacetate shuttle
   Oxaloacetate [extracellular] + L-Malate [extracellular] <=> Oxaloacetate [cytosol] + L-Malate [cytosol]

14. 5-Methyltetrahydrofolate mitochondrial transport via diffusion
   5-Methyltetrahydrofolate [extracellular] <=> 5-Methyltetrahydrofolate [cytosol]

15. calcium transport in/out via proton antiporter, EC 2.A.19.-.-
   Ca2+ [extracellular] + H+ [extracellular] <=> Ca2+ [cytosol] + H+ [cytosol]

16. all-trans-Octaprenyl diphosphate
   Farnesylfarnesylgeraniol [extracellular] <=> Farnesylfarnesylgeraniol [cytosol]

17. Chloride/Proton Antiport
   2 Cl- [extracellular] + H+ [extracellular] <=> H+ [cytosol] + 2 Cl- [cytosol]

18. sulfate transport exchange via proton symport
   Sulfite [extracellular] + H+ [extracellular] <=> H+ [cytosol] + Sulfite [cytosol]

19. UDP-N-acetyl-D-glucosamine transport via diffusion (extracellular to periplasm)
   UDP-N-acetylglucosamine [extracellular] <=> UDP-N-acetylglucosamine [cytosol]

20. fatty acid peroxisomal transport via ABC system
   Tetradecenoyl-CoA [extracellular] + H2O [extracellular] + ATP [cytosol] <=> Tetradecenoyl-CoA [cytosol] + ADP [cytosol] + Phosphate [cytosol] + H+ [cytosol]

21. squalene endoplamic reticular transport
   Supraene [extracellular] <=> Supraene [cytosol]

22. sphinganine 1-phosphate endoplasmic reticular transport
   Sphinganine 1-phosphate [extracellular] <=> Sphinganine 1-phosphate [cytosol]

23. rxn11316
   3-Methyl-2-oxobutanoate [extracellular] <=> 3-Methyl-2-oxobutanoate [cytosol]

24. TRANS-RXN0-479.cp
   Selenite [extracellular] + H2O [extracellular] + ATP [cytosol] <=> ADP [cytosol] + Phosphate [cytosol] + H+ [cytosol] + Selenite [cytosol]

25. farnesyl diphosphate transport (mitochondrial)
   Farnesyldiphosphate [extracellular] <=> Farnesyldiphosphate [cytosol]

26. LalaDgluMdapDala (pentapeptide) transport via diffusion (extracellular to periplasm)
   L-alanine-D-glutamate-meso-2,6-diaminoheptanedioate-D-alanine [extracellular] <=> L-alanine-D-glutamate-meso-2,6-diaminoheptanedioate-D-alanine [cytosol]

27. Transport of dethiobiotin, mitochondrial
   Dethiobiotin [extracellular] <=> Dethiobiotin [cytosol]

28. manganese transport in via permease (no H+)
   Mn2+ [extracellular] <=> Mn2+ [cytosol]

29. Dipeptide transport (ala-leu)
   L-ala-L-leu [extracellular] <=> L-ala-L-leu [cytosol]

30. 3-Methyl-2-oxopentanoate transport, diffusion, mitochondrial
   3MOP [extracellular] <=> 3MOP [cytosol]

31. dAMP transport via diffusion (extracellular to periplasm)
   dAMP [extracellular] <=> dAMP [cytosol]

32. fatty acid peroxisomal transport
   tetracosanoate [extracellular] <=> tetracosanoate [cytosol]

33. Dipeptide transport (ala-his)
   L-ala-L-his [extracellular] <=> L-ala-L-his [cytosol]

34. Dipeptide transport (met-ala)
   L-met-L-ala [extracellular] <=> L-met-L-ala [cytosol]

35. ATP phosphohydrolase (disaccharide-importing), EC 3.6.3.18
   Cellotetraose [extracellular] + H2O [extracellular] + ATP [cytosol] => ADP [cytosol] + Phosphate [cytosol] + H+ [cytosol] + Cellotetraose [cytosol]

36. magnesium (Mg+2) transport in/out via proton antiport (periplasm)
   2 H+ [extracellular] + Mg [extracellular] <=> 2 H+ [cytosol] + Mg [cytosol]

37. -
   Malonyl-CoA [extracellular] <=> Malonyl-CoA [cytosol]

38. Mitochondrial thiamine pyrophosphate carrier 1
   TPP [extracellular] <=> TPP [cytosol]

39. L-Prolinylglycine transport via diffusion (extracellular to periplasm)
   L-Prolinylglycine [extracellular] <=> L-Prolinylglycine [cytosol]

40. Aspartate-glutamate transporter
   L-Glutamate [extracellular] + L-Aspartate [extracellular] <=> L-Glutamate [cytosol] + L-Aspartate [cytosol]

41. -
   L-Glutamate [extracellular] + L-Proline [extracellular] <=> L-Glutamate [cytosol] + L-Proline [cytosol]

42. Cotransport of L-alanine and H+
   2 L-Alanine [extracellular] + 2 H+ [extracellular] <=> 2 L-Alanine [cytosol] + 2 H+ [cytosol]

43. Cotransport of L-methionine and H+
   2 L-Methionine [extracellular] + 2 H+ [extracellular] <=> 2 L-Methionine [cytosol] + 2 H+ [cytosol]

44. Cotransport of L-glycine and H+
   2 Glycine [extracellular] + 2 H+ [extracellular] <=> 2 Glycine [cytosol] + 2 H+ [cytosol]

45. Cotransport of L-phenylalanine and H+
   2 L-Phenylalanine [extracellular] + 2 H+ [extracellular] <=> 2 L-Phenylalanine [cytosol] + 2 H+ [cytosol]

46. Cotransport of L-histidine and H+
   2 H+ [extracellular] + 2 L-Histidine [extracellular] <=> 2 H+ [cytosol] + 2 L-Histidine [cytosol]

47. Trans-Rxnbwi-115637.Ce.Maizeexp.Asn_Asn
   H+ [extracellular] + L-Asparagine [extracellular] <=> H+ [cytosol] + L-Asparagine [cytosol]

48. Trans-Rxnbwi-115637.Ce.Maizeexp.Ile_Ile
   H+ [extracellular] + L-Isoleucine [extracellular] <=> H+ [cytosol] + L-Isoleucine [cytosol]

49. tryptophan uptake
   L-Tryptophan [extracellular] <=> L-Tryptophan [cytosol]

50. Cotransport of L-cysteine and H+
   2 H+ [extracellular] + 2 L-Cysteine [extracellular] <=> 2 H+ [cytosol] + 2 L-Cysteine [cytosol]

51. sodium independent glutamine/arginine exchange
   L-Arginine [extracellular] + L-Glutamine [extracellular] <=> L-Arginine [cytosol] + L-Glutamine [cytosol]

52. L-threonine  via sodium symport (periplasm)
   L-Threonine [extracellular] + Na+ [extracellular] <=> L-Threonine [cytosol] + Na+ [cytosol]

53. L-Lysine Transport Out Via Proton Antiport Reversible
   L-Lysine [extracellular] + H+ [extracellular] <=> L-Lysine [cytosol] + H+ [cytosol]

54. Trans-Rxnbwi-115637.Ce.Maizeexp.Tyr_Tyr, EC 2.A.3.1.-
   L-Tyrosine [extracellular] + H+ [extracellular] <=> H+ [cytosol] + L-Tyrosine [cytosol]

55. L-Valine Transport In Via Sodium Symport
   L-Valine [extracellular] + Na+ [extracellular] <=> L-Valine [cytosol] + Na+ [cytosol]

56. Cotransport of L-serine and H+
   2 L-Serine [extracellular] + 2 H+ [extracellular] <=> 2 L-Serine [cytosol] + 2 H+ [cytosol]

57. Cotransport of L-leucine and H+
   2 H+ [extracellular] + 2 L-Leucine [extracellular] <=> 2 H+ [cytosol] + 2 L-Leucine [cytosol]

Subsystem: Transport